Glycerophospholipid metabolism in Chlamydia avium 10DC88
Subsystem of KBase model GCF_000583875.1, a genome-scale metabolic model of Chlamydia avium 10DC88. It holds 41 reactions and 7 genes.
The model file names no subsystems; reactions are grouped by the subsystem or pathway that their identifiers have in BiGG, VMH, KEGG or MetaCyc, so a group may be only a fragment of its pathway.

1. sn-Glycerol-3-phosphate:NADP+ 2-oxidoreductase, EC 1.1.1.94
   NADP + Glycerol-3-phosphate ⇌ NADPH + H+ + Glycerone-phosphate  (cytosol)
   Genes: RT28_RS03320

2. sn-Glycerol-3-phosphate:NAD+ 2-oxidoreductase, EC 1.1.1.8, 1.1.1.94
   NAD + Glycerol-3-phosphate ⇌ NADH + H+ + Glycerone-phosphate  (cytosol)
   Genes: RT28_RS03320

3. glycerol-3-phosphate acyltransferase (C18:0), EC 2.3.1.15
   H+ + Glycerol-3-phosphate + Octadecanoyl-ACP → ACP + 1-octadecanoyl-sn-glycerol 3-phosphate  (cytosol)
   Genes: RT28_RS02805 or RT28_RS02785

4. 1-octadecanoyl-sn-glycerol 3-phosphate O-acyltransferase (n-C18:0), EC 2.3.1.51
   2 H+ + Octadecanoyl-ACP + 1-octadecanoyl-sn-glycerol 3-phosphate → ACP + 1,2-dioctadecanoyl-sn-glycerol 3-phosphate  (cytosol)
   Genes: RT28_RS00020

5. CDP-diacylglycerol synthetase (n-C18:0), EC 2.7.7.41
   CTP + 1,2-dioctadecanoyl-sn-glycerol 3-phosphate ⇌ PPi + H+ + CDP-1,2-dioctadecanoylglycerol  (cytosol)
   Genes: RT28_RS00030

6. Phosphatidylserine syntase (n-C18:0), EC 2.7.8.8
   L-Serine + CDP-1,2-dioctadecanoylglycerol → CMP + 2 H+ + phosphatidylserine dioctadecanoyl  (cytosol)
   Genes: RT28_RS02670

7. Phosphatidylserine decarboxylase (n-C18:0), EC 4.1.1.65
   2 H+ + phosphatidylserine dioctadecanoyl → CO2 + phosphatidylethanolamine dioctadecanoyl  (cytosol)

8. Phosphatidylglycerol synthase (n-C18:0), EC 2.7.8.5
   Glycerol-3-phosphate + CDP-1,2-dioctadecanoylglycerol ⇌ CMP + Phosphatidylglycerophosphate dioctadecanoyl  (cytosol)
   Genes: RT28_RS02865

9. cardiolipin hydrolase (periplasm, n-C18:0)
   1,2-dioctadecanoyl-sn-glycerol 3-phosphate + Phosphatidylglycerol dioctadecanoyl → H2O + cardiolipin tetraoctadecanoyl  (cytosol)

10. cardiolipin synthase (periplasmic, n-C18:0)
   Glycerol + cardiolipin tetraoctadecanoyl → 2 Phosphatidylglycerol dioctadecanoyl  (cytosol)

11. glycerol-3-phosphate acyltransferase (C12:0), EC 2.3.1.15
   Glycerol-3-phosphate + Dodecanoyl-ACP → ACP + 1-dodecanoyl-sn-glycerol 3-phosphate  (cytosol)
   Genes: RT28_RS02805 or RT28_RS02785

12. 1-tetradecanoyl-sn-glycerol 3-phosphate O-acyltransferase (n-C12:0), EC 2.3.1.51
   H+ + Dodecanoyl-ACP + 1-dodecanoyl-sn-glycerol 3-phosphate → ACP + 1,2-didodecanoyl-sn-glycerol 3-phosphate  (cytosol)
   Genes: RT28_RS00020

13. CDP-diacylglycerol synthetase (n-C12:0), EC 2.7.7.41
   CTP + 1,2-didodecanoyl-sn-glycerol 3-phosphate ⇌ PPi + H+ + CDP-1,2-didodecanoylglycerol  (cytosol)
   Genes: RT28_RS00030

14. Phosphatidylserine syntase (n-C12:0), EC 2.7.8.8
   L-Serine + CDP-1,2-didodecanoylglycerol → CMP + 2 H+ + phosphatidylserine didodecanoyl  (cytosol)
   Genes: RT28_RS02670

15. Phosphatidylglycerol synthase (n-C12:0), EC 2.7.8.5
   Glycerol-3-phosphate + CDP-1,2-didodecanoylglycerol ⇌ CMP + Phosphatidylglycerophosphate didodecanoyl  (cytosol)
   Genes: RT28_RS02865

16. glycerol-3-phosphate acyltransferase (C14:0), EC 2.3.1.15
   Glycerol-3-phosphate + Myristoyl-ACP → ACP + 1-tetradecanoyl-sn-glycerol 3-phosphate  (cytosol)
   Genes: RT28_RS02805 or RT28_RS02785

17. 1-tetradecanoyl-sn-glycerol 3-phosphate O-acyltransferase (n-C14:0), EC 2.3.1.51
   H+ + Myristoyl-ACP + 1-tetradecanoyl-sn-glycerol 3-phosphate → ACP + 1,2-ditetradecanoyl-sn-glycerol 3-phosphate  (cytosol)
   Genes: RT28_RS00020

18. CDP-diacylglycerol synthetase (n-C14:0), EC 2.7.7.41
   CTP + 1,2-ditetradecanoyl-sn-glycerol 3-phosphate ⇌ PPi + H+ + CDP-1,2-ditetradecanoylglycerol  (cytosol)
   Genes: RT28_RS00030

19. Phosphatidylserine syntase (n-C14:0), EC 2.7.8.8
   L-Serine + CDP-1,2-ditetradecanoylglycerol → CMP + 2 H+ + phosphatidylserine ditetradecanoyl  (cytosol)
   Genes: RT28_RS02670

20. Phosphatidylglycerol synthase (n-C14:0), EC 2.7.8.5
   Glycerol-3-phosphate + CDP-1,2-ditetradecanoylglycerol ⇌ CMP + Phosphatidylglycerophosphate ditetradecanoyl  (cytosol)
   Genes: RT28_RS02865

21. glycerol-3-phosphate acyltransferase (C18:1), EC 2.3.1.15
   2 H+ + Glycerol-3-phosphate + Octadecenoyl-ACP → ACP + 1-octadec-11-enoyl-sn-glycerol 3-phosphate  (cytosol)
   Genes: RT28_RS02805 or RT28_RS02785

22. 1-octadec-7-enoyl-sn-glycerol 3-phosphate O-acyltransferase (n-C18:1), EC 2.3.1.51
   H+ + Octadecenoyl-ACP + 1-octadec-11-enoyl-sn-glycerol 3-phosphate → ACP + 1,2-dioctadec-11-enoyl-sn-glycerol 3-phosphate  (cytosol)
   Genes: RT28_RS00020

23. CDP-diacylglycerol synthetase (n-C18:1), EC 2.7.7.41
   CTP + 1,2-dioctadec-11-enoyl-sn-glycerol 3-phosphate ⇌ PPi + H+ + CDP-1,2-dioctadec-11-enoylglycerol  (cytosol)
   Genes: RT28_RS00030

24. Phosphatidylglycerol synthase (n-C18:1), EC 2.7.8.5
   Glycerol-3-phosphate + CDP-1,2-dioctadec-11-enoylglycerol ⇌ CMP + Phosphatidylglycerophosphate dioctadec-11-enoyl  (cytosol)
   Genes: RT28_RS02865

25. Phosphatidylserine syntase (n-C18:1), EC 2.7.8.8
   L-Serine + CDP-1,2-dioctadec-11-enoylglycerol → CMP + 2 H+ + phosphatidylserine dioctadec-11-enoyl  (cytosol)
   Genes: RT28_RS02670

26. glycerol-3-phosphate acyltransferase (C14:1), EC 2.3.1.15
   2 H+ + Glycerol-3-phosphate + Tetradecenoyl-ACP → ACP + 1-tetradec-7-enoyl-sn-glycerol 3-phosphate  (cytosol)
   Genes: RT28_RS02805 or RT28_RS02785

27. 1-tetradec-7-enoyl-sn-glycerol 3-phosphate O-acyltransferase (n-C14:1), EC 2.3.1.51
   H+ + Tetradecenoyl-ACP + 1-tetradec-7-enoyl-sn-glycerol 3-phosphate → ACP + 1,2-ditetradec-7-enoyl-sn-glycerol 3-phosphate  (cytosol)
   Genes: RT28_RS00020

28. CDP-diacylglycerol synthetase (n-C14:1), EC 2.7.7.41
   CTP + 1,2-ditetradec-7-enoyl-sn-glycerol 3-phosphate ⇌ PPi + H+ + CDP-1,2-ditetradec-7-enoylglycerol  (cytosol)
   Genes: RT28_RS00030

29. Phosphatidylglycerol synthase (n-C14:1), EC 2.7.8.5
   Glycerol-3-phosphate + CDP-1,2-ditetradec-7-enoylglycerol ⇌ CMP + Phosphatidylglycerophosphate ditetradec-7-enoyl  (cytosol)
   Genes: RT28_RS02865

30. Phosphatidylserine syntase (n-C14:1), EC 2.7.8.8
   L-Serine + CDP-1,2-ditetradec-7-enoylglycerol → CMP + 2 H+ + phosphatidylserine ditetradec-7-enoyl  (cytosol)
   Genes: RT28_RS02670

31. glycerol-3-phosphate acyltransferase (C16:1), EC 2.3.1.15
   2 H+ + Glycerol-3-phosphate + Hexadecenoyl-ACP → ACP + 1-hexadec-9-enoyl-sn-glycerol 3-phosphate  (cytosol)
   Genes: RT28_RS02805 or RT28_RS02785

32. 1-hexadec-7-enoyl-sn-glycerol 3-phosphate O-acyltransferase (n-C16:1), EC 2.3.1.51
   H+ + Hexadecenoyl-ACP + 1-hexadec-9-enoyl-sn-glycerol 3-phosphate → ACP + 1,2-dihexadec-9-enoyl-sn-glycerol 3-phosphate  (cytosol)
   Genes: RT28_RS00020

33. CDP-diacylglycerol synthetase (n-C16:1), EC 2.7.7.41
   CTP + 1,2-dihexadec-9-enoyl-sn-glycerol 3-phosphate ⇌ PPi + H+ + CDP-1,2-dihexadec-9-enoylglycerol  (cytosol)
   Genes: RT28_RS00030

34. Phosphatidylserine syntase (n-C16:1), EC 2.7.8.8
   L-Serine + CDP-1,2-dihexadec-9-enoylglycerol → CMP + 2 H+ + phosphatidylserine dihexadec-9-enoyl  (cytosol)
   Genes: RT28_RS02670

35. Phosphatidylglycerol synthase (n-C16:1), EC 2.7.8.5
   Glycerol-3-phosphate + CDP-1,2-dihexadec-9-enoylglycerol ⇌ CMP + Phosphatidylglycerophosphate dihexadec-9-enoyl  (cytosol)
   Genes: RT28_RS02865

36. glycerol-3-phosphate acyltransferase (C16:0), EC 2.3.1.15
   2 H+ + Glycerol-3-phosphate + Palmitoyl-ACP → ACP + 1-hexadecanoyl-sn-glycerol 3-phosphate  (cytosol)
   Genes: RT28_RS02805 or RT28_RS02785

37. 1-hexadecanoyl-sn-glycerol 3-phosphate O-acyltransferase (n-C16:0), EC 2.3.1.51
   H+ + Palmitoyl-ACP + 1-hexadecanoyl-sn-glycerol 3-phosphate → ACP + 1,2-dihexadecanoyl-sn-glycerol 3-phosphate  (cytosol)
   Genes: RT28_RS00020

38. CDP-diacylglycerol synthetase (n-C16:0), EC 2.7.7.41
   CTP + 1,2-dihexadecanoyl-sn-glycerol 3-phosphate ⇌ PPi + H+ + CDP-1,2-dihexadecanoylglycerol  (cytosol)
   Genes: RT28_RS00030

39. Phosphatidylglycerol synthase (n-C16:0), EC 2.7.8.5
   Glycerol-3-phosphate + CDP-1,2-dihexadecanoylglycerol ⇌ CMP + Phosphatidylglycerophosphate dihexadecanoyl  (cytosol)
   Genes: RT28_RS02865

40. Phosphatidylserine syntase (n-C16:0), EC 2.7.8.8
   L-Serine + CDP-1,2-dihexadecanoylglycerol → CMP + 2 H+ + phosphatidylserine dihexadecanoyl  (cytosol)
   Genes: RT28_RS02670

41. sn-Glycerol-3-phosphate:(acceptor) 2-oxidoreductase, EC 1.1.5.3, 1.1.99.5
   FAD + H+ + Glycerol-3-phosphate → Glycerone-phosphate + FADH2  (cytosol)

Genes: RT28_RS00020, RT28_RS00030, RT28_RS02670, RT28_RS03320, RT28_RS02805, RT28_RS02785, RT28_RS02865